coumarins biosynthesis (engineered) in an organism or community that the file does not name
Subsystem of Fischerella-sp-NIES-3754 (paromita98/RECONSTRUCTION-OF-GENOME-SCALE-METABOLIC-MODEL), a genome-scale metabolic model of an organism or community that the file does not name. It holds 6 reactions.

1. 4-Coumarate:CoA ligase (AMP-forming) (rxn01182_c0), EC 6.2.1.12
   ATP + CoA + 4-Coumarate -> PPi + H+ + AMP + 4-Coumaroyl-CoA  (cytosol)
   KEGG R01616; MetaNetX MNXR94998

2. Caffeate:CoA ligase (AMP-forming) (rxn01427_c0), EC 6.2.1.12
   ATP + CoA + Caffeate -> PPi + H+ + AMP + Caffeoyl-CoA  (cytosol)
   KEGG R01943; MetaNetX MNXR96446

3. Ferulate:CoA ligase (AMP-forming) (rxn01571_c0), EC 6.2.1.12
   ATP + CoA + Ferulate -> PPi + H+ + AMP + Feruloyl-CoA  (cytosol)
   KEGG R02194; MetaNetX MNXR99582

4. Sinapate:CoA ligase (AMP-forming) (rxn01590_c0), EC 6.2.1.12
   ATP + CoA + Sinapate -> PPi + H+ + AMP + Sinapoyl-CoA  (cytosol)
   KEGG R02221; MetaNetX MNXR107386

5. trans-Cinnamate:CoA ligase (AMP-forming) (rxn01613_c0), EC 6.2.1.12
   ATP + CoA + (E)-Cinnamate -> PPi + H+ + AMP + Cinnamoyl-CoA  (cytosol)
   KEGG R02255; MetaNetX MNXR107411

6. 4-coumarate:CoA ligase (AMP-forming) (rxn04437_c0), EC 6.2.1.12
   ATP + CoA + 5-Hydroxyferulate -> PPi + AMP + 5-Hydroxyferuloyl-CoA  (cytosol)
   KEGG R06583; MetaNetX MNXR110369